Histidine metabolism in Haemophilus haemolyticus
Subsystem of 726.440 (emmamglass/PATHGENN), a genome-scale metabolic model of Haemophilus haemolyticus. It holds 4 reactions and 3 genes.
The model file names no subsystems; reactions are grouped by the subsystem or pathway that their identifiers have in BiGG, VMH, KEGG or MetaCyc, so a group may be only a fragment of its pathway.
Gene identifiers with a prefix, such as hhz:NCTC10839_01119, appear to be sequence matches in KEGG and can belong to other species.

reaction | equation | compartment | EC | gene rule | PMID
rxn38148_c: 5-Amino-2-oxopentanoate:2-oxoglutarate aminotransferase | imidazole acetol-phosphate + L-Glutamate <=> L-histidinol-phosphate + 2-Oxoglutarate | cytosol | 2.6.1.9 | hhz:NCTC10839_01119 | -
rxn19898_c: Phosphoribosyl-Atp Pyrophosphatase | Phosphoribosyl-ATP + H2O => Phosphoribosyl-AMP + PPi + 2 H+ | cytosol | 3.6.1.31 | vff:VITFI_CDS0187 | -
rxn30697_c: 1-(5-phospho-D-ribosyl)-AMP 1,6-hydrolase | H2O + Phosphoribosyl-AMP <=> phosphoribosylformiminoaicar-phosphate | cytosol | 3.5.4.19 | vff:VITFI_CDS0187 | -
rxn20608_c: 1-(5-Phosphoribosyl)-5-[(5-Phosphoribosylamino)Methylideneamino]Imidazole-4-Carboxamide Ketol-Isomerase | phosphoribosylformiminoaicar-phosphate <=> phosphoribulosylformimino-AICAR-phosphate | cytosol | 5.3.1.16 | gsb:GSUB_02540 | -